One subsystem of AGORA 1.03 Lactobacillus ruminis ATCC 25644, a genome-scale metabolic model of Lactobacillus ruminis ATCC 25644: 8 reactions and 14 genes.

reaction | equation | compartment | EC | gene rule | PMID
Alanine Racemase | L-alanine ⇌ D-alanine | cytosol | 5.1.1.1 | 525362.3.peg.1994 | -
D-alanine--D-alanine ligase (EC 6.3.2.4) | 2 D-alanine + ATP → ADP + D-Alanyl-D-alanine + H+ + phosphate | cytosol | - | 525362.3.peg.1384 | -
Argininosuccinate Lyase | N(omega)-(L-Arginino)succinate ⇌ L-argininium(1+) + Fumarate | cytosol | 4.3.2.1 | 525362.3.peg.1217 or 525362.3.peg.1863 | -
argininosuccinate synthase, reversible | L-aspartate(1-) + ATP + L-citrulline ⇌ AMP + N(omega)-(L-Arginino)succinate + H+ + Diphosphate | cytosol | - | 525362.3.peg.1864 | -
Asparagine Synthase (Glutamine-Hydrolysing) | L-aspartate(1-) + ATP + L-glutamine + H2O → AMP + L-asparagine + L-glutamate(1-) + H+ + Diphosphate | cytosol | 6.3.5.4 | 525362.3.peg.10 or 525362.3.peg.1413 | -
L-Asparagine Amidohydrolase / Cyanoamino Acid Metabolism / Nitrogen Metabolism Ec:3.5.1.1 Ec:3.5.1.38 | L-asparagine + H2O → L-aspartate(1-) + Ammonium | cytosol | - | 525362.3.peg.2021 | -
L-aspartase | L-aspartate(1-) → Fumarate + Ammonium | cytosol | 4.3.1.1 | 525362.3.peg.516 and 525362.3.peg.517 | -
Aspartate Transaminase | 2-Oxoglutarate + L-aspartate(1-) ⇌ L-glutamate(1-) + Oxaloacetate | cytosol | 2.6.1.1 | 525362.3.peg.211 or 525362.3.peg.887 or 525362.3.peg.928 or 525362.3.peg.954 | -

Subsystem: Alanine and aspartate metabolism